Listeria monocytogenes J0161 (ModelSEED/ProjectNotebooks): Reactions with no subsystem (part 2 of 3)
Organism: Listeria monocytogenes J0161
359 reactions and 238 genes.

120. 14-methyl-pentadecanoyl-ACP:[acyl-carrier-protein] transferase (rxn05456), EC 2.3.1.0
   14-methyl-pentadecanoyl-ACP + CoA ⇌ fa6coa + ACP  (cytosol)
   Genes: peg_9

121. isohexadecanoyl-glycerol-3-phosphate O-acyltransferase (rxn10210), EC 2.3.1.15
   fa6coa + Glycerol-3-phosphate → 1-isohexadecanoyl-sn-glycerol 3-phosphate + CoA  (cytosol)
   Genes: peg_10 and peg_2278

122. isohexadecanoyl-1-acylglycerol-3-phosphate O-acyltransferase (rxn10219), EC 2.3.1.51
   1-isohexadecanoyl-sn-glycerol 3-phosphate + fa6coa → 1,2-diisohexadecanoyl-sn-glycerol 3-phosphate + CoA  (cytosol)
   Genes: peg_719

123. isohexadecanoyl-phosphatidate cytidylyltransferase (rxn10225), EC 2.7.7.41
   CTP + 1,2-diisohexadecanoyl-sn-glycerol 3-phosphate ⇌ PPi + CDP-1,2-diisohexadecanoylglycerol  (cytosol)
   Genes: peg_1051

124. isohexadecanoyl-CDPdiacylglycerol:sn-glycerol-3-phosphate 3-phosphatidyltransferase (rxn10264), EC 2.7.8.5
   Glycerol-3-phosphate + CDP-1,2-diisohexadecanoylglycerol ⇌ Diisohexadecanoylphosphatidylglycerophosphate + CMP  (cytosol)
   Genes: peg_1137

125. isohexadecanoyl-Diacylglycerol kinase (rxn10258), EC 2.7.1.107
   ATP + 1,2-Diisohexadecanoyl-sn-glycerol ⇌ 1,2-diisohexadecanoyl-sn-glycerol 3-phosphate + ADP  (cytosol)
   Genes: peg_1210

126. tetradecanoyl-ACP:[acyl-carrier-protein] transferase (rxn05457)
   Myristoyl-ACP + CoA ⇌ Myristoyl-CoA + ACP  (cytosol)
   Genes: peg_9

127. myristoyl-1-acylglycerol-3-phosphate O-acyltransferase (rxn10212), EC 2.3.1.51
   Myristoyl-CoA + 1-tetradecanoyl-sn-glycerol 3-phosphate → CoA + 1,2-ditetradecanoyl-sn-glycerol 3-phosphate  (cytosol)
   Genes: peg_719

128. diacylglycerol kinase (n-C14:0) (rxn08295), EC 2.7.1.107
   1,2-Diacyl-sn-glycerol ditetradecanoyl + ATP ⇌ ADP + 1,2-ditetradecanoyl-sn-glycerol 3-phosphate  (cytosol)
   Genes: peg_1210

129. CDP-diacylglycerol synthetase (n-C14:0) (rxn08307), EC 2.7.7.41
   CTP + 1,2-ditetradecanoyl-sn-glycerol 3-phosphate ⇌ CDP-1,2-ditetradecanoylglycerol + PPi  (cytosol)
   Genes: peg_1051

130. myristoyl-glycerol-3-phosphate O-acyltransferase (rxn10203), EC 2.3.1.15
   Myristoyl-CoA + Glycerol-3-phosphate → CoA + 1-tetradecanoyl-sn-glycerol 3-phosphate  (cytosol)
   Genes: peg_10 and peg_2278

131. 1-tetradecanoyl-sn-glycerol 3-phosphate O-acyltransferase (n-C14:0) (rxn08084), EC 2.3.1.51
   Myristoyl-ACP + 1-tetradecanoyl-sn-glycerol 3-phosphate → ACP + 1,2-ditetradecanoyl-sn-glycerol 3-phosphate  (cytosol)
   Genes: peg_719

132. stearyl-ACP:[acyl-carrier-protein] transferase (rxn05459), EC 2.3.1.3
   CoA + Octodecanoyl-ACP ⇌ strcoa + ACP  (cytosol)
   Genes: peg_9

133. stearoyl-1-acylglycerol-3-phosphate O-acyltransferase (rxn10213), EC 2.3.1.51
   strcoa + 1-octadecanoyl-sn-glycerol 3-phosphate → CoA + 1,2-dioctadecanoyl-sn-glycerol 3-phosphate  (cytosol)
   Genes: peg_719

134. diacylglycerol kinase (n-C18:0) (rxn08299), EC 2.7.1.107
   ATP + 1,2-Diacyl-sn-glycerol dioctadecanoyl ⇌ ADP + 1,2-dioctadecanoyl-sn-glycerol 3-phosphate  (cytosol)
   Genes: peg_1210

135. CDP-diacylglycerol synthetase (n-C18:0) (rxn08311), EC 2.7.7.41
   CTP + 1,2-dioctadecanoyl-sn-glycerol 3-phosphate ⇌ CDP-1,2-dioctadecanoylglycerol + PPi  (cytosol)
   Genes: peg_1051

136. 2-methylpropionyl-CoA:[acyl-carrier-protein] transferase (rxn05408), EC 2.3.1.0
   ACP + Isobutyryl-CoA ⇌ isobutyryl-ACP + CoA  (cytosol)
   Genes: peg_9

137. 2-methylpropionyl-ACP:malonyl-[acyl-carrier-protein] C-acyltransferase (decarboxylating) (rxn05409), EC 2.3.1.0
   Malonyl-acyl-carrierprotein- + isobutyryl-ACP + H+ → CO2 + ACP + 4-methyl-3-oxo-pentanoyl-ACP  (cytosol)
   Genes: peg_2771 and peg_2770

138. 4-methyl-3-oxo-pentanoyl-ACP:NADP+ oxidoreductase (rxn05410), EC 1.1.1.0
   NADPH + H+ + 4-methyl-3-oxo-pentanoyl-ACP ⇌ NADP + 4-methyl-3-hydroxy-pentanoyl-ACP  (cytosol)
   Genes: peg_8

139. 4-methyl-3-hydroxy-pentanoyl-ACP hydro-lyase (rxn05411), EC 4.2.1.0
   4-methyl-3-hydroxy-pentanoyl-ACP ⇌ H2O + 4-methyl-trans-pent-2-enoyl-ACP  (cytosol)
   Genes: peg_2589

140. 4-methyl-trans-pent-2-enoyl-ACP:NAD+ oxidoreductase (A-specific) (rxn05445), EC 1.3.1.0
   NADH + H+ + 4-methyl-trans-pent-2-enoyl-ACP → 4-methyl-pentanoyl-ACP + NAD  (cytosol)
   Genes: peg_568

141. 4-methyl-pentanoyl-ACP:malonyl-[acyl-carrier-protein] C-acyltransferase (decarboxylating) (rxn05413), EC 2.3.1.0
   Malonyl-acyl-carrierprotein- + H+ + 4-methyl-pentanoyl-ACP → CO2 + 6-methyl-3-oxo-heptanoyl-ACP + ACP  (cytosol)
   Genes: peg_2771 and peg_2770

142. 6-methyl-3-oxo-heptanoyl-ACP:NADP+ oxidoreductase (rxn05414), EC 1.1.1.0
   NADPH + 6-methyl-3-oxo-heptanoyl-ACP + H+ ⇌ 6-methyl-3-hydroxy-heptanoyl-ACP + NADP  (cytosol)
   Genes: peg_8

143. 6-methyl-3-hydroxy-heptanoyl-ACP hydro-lyase (rxn05415), EC 4.2.1.0
   6-methyl-3-hydroxy-heptanoyl-ACP ⇌ H2O + 6-methyl-trans-hept-2-enoyl-ACP  (cytosol)
   Genes: peg_2589

144. 6-methyl-trans-hept-2-enoyl-ACP:NAD+ oxidoreductase (A-specific) (rxn05446), EC 1.3.1.0
   6-methyl-trans-hept-2-enoyl-ACP + NADH + H+ → NAD + 6-methyl-heptanoyl-ACP  (cytosol)
   Genes: peg_568

145. 6-methyl-heptanoyl-ACP:malonyl-[acyl-carrier-protein] C-acyltransferase (decarboxylating) (rxn05417), EC 2.3.1.0
   Malonyl-acyl-carrierprotein- + H+ + 6-methyl-heptanoyl-ACP → CO2 + ACP + 8-methyl-3-oxo-nonanoyl-ACP  (cytosol)
   Genes: peg_2771 and peg_2770

146. 8-methyl-3-oxo-nonanoyl-ACP:NADP+ oxidoreductase (rxn05418), EC 1.1.1.0
   NADPH + H+ + 8-methyl-3-oxo-nonanoyl-ACP ⇌ 8-methyl-3-hydroxy-nonanoyl-ACP + NADP  (cytosol)
   Genes: peg_8

147. 8-methyl-3-hydroxy-nonanoyl-ACP hydro-lyase (rxn05419), EC 4.2.1.0
   8-methyl-3-hydroxy-nonanoyl-ACP ⇌ H2O + 8-methyl-trans-non-2-enoyl-ACP  (cytosol)
   Genes: peg_2589

148. 8-methyl-trans-non-2-enoyl-ACP:NAD+ oxidoreductase (A-specific) (rxn05447), EC 1.3.1.0
   NADH + H+ + 8-methyl-trans-non-2-enoyl-ACP → 8-methyl-nonanoyl-ACP + NAD  (cytosol)
   Genes: peg_568

149. 8-methyl-nonanoyl-ACP:malonyl-[acyl-carrier-protein] C-acyltransferase (decarboxylating) (rxn05421), EC 2.3.1.0
   Malonyl-acyl-carrierprotein- + 8-methyl-nonanoyl-ACP + H+ → CO2 + 10-methyl-3-oxo-undecanoyl-ACP + ACP  (cytosol)
   Genes: peg_2771 and peg_2770

150. 10-methyl-3-oxo-undecanoyl-ACP:NADP+ oxidoreductase (rxn05422), EC 1.1.1.0
   NADPH + H+ + 10-methyl-3-oxo-undecanoyl-ACP ⇌ 10-methyl-3-hydroxy-undecanoyl-ACP + NADP  (cytosol)
   Genes: peg_8

151. 10-methyl-3-hydroxy-undecanoyl-ACP hydro-lyase (rxn05423), EC 4.2.1.0
   10-methyl-3-hydroxy-undecanoyl-ACP ⇌ H2O + 10-methyl-trans-undec-2-enoyl-ACP  (cytosol)
   Genes: peg_2589

152. 10-methyl-trans-undec-2-enoyl-ACP:NAD+ oxidoreductase (A-specific) (rxn05448), EC 1.3.1.0
   NADH + H+ + 10-methyl-trans-undec-2-enoyl-ACP → NAD + 10-methyl-undecanoyl-ACP  (cytosol)
   Genes: peg_568

153. 10-methyl-undecanoyl-ACP:malonyl-[acyl-carrier-protein] C-acyltransferase (decarboxylating) (rxn05425), EC 2.3.1.0
   Malonyl-acyl-carrierprotein- + H+ + 10-methyl-undecanoyl-ACP → CO2 + 12-methyl-3-oxo-tridecanoyl-ACP + ACP  (cytosol)
   Genes: peg_2771 and peg_2770

154. 12-methyl-3-oxo-tridecanoyl-ACP:NADP+ oxidoreductase (rxn05426), EC 1.1.1.0
   NADPH + 12-methyl-3-oxo-tridecanoyl-ACP + H+ ⇌ 12-methyl-3-hydroxy-tridecanoyl-ACP + NADP  (cytosol)
   Genes: peg_8

155. 12-methyl-3-hydroxy-tridecanoyl-ACP hydro-lyase (rxn05427), EC 4.2.1.0
   12-methyl-3-hydroxy-tridecanoyl-ACP ⇌ H2O + 12-methyl-trans-tridec-2-enoyl-ACP  (cytosol)
   Genes: peg_2589

156. 12-methyl-trans-tridec-2-enoyl-ACP:NAD+ oxidoreductase (A-specific) (rxn05449), EC 1.3.1.0
   NADH + H+ + 12-methyl-trans-tridec-2-enoyl-ACP → 12-methyl-tridecanoyl-ACP + NAD  (cytosol)
   Genes: peg_568

157. 12-methyl-tridecanoyl-ACP:malonyl-[acyl-carrier-protein] C-acyltransferase (decarboxylating) (rxn05429), EC 2.3.1.0
   Malonyl-acyl-carrierprotein- + H+ + 12-methyl-tridecanoyl-ACP → CO2 + ACP + 14-methyl-3-oxo-pentadecanoyl-ACP  (cytosol)
   Genes: peg_2771 and peg_2770

158. 14-methyl-3-oxo-pentadecanoyl-ACP:NADP+ oxidoreductase (rxn05430), EC 1.1.1.0
   NADPH + H+ + 14-methyl-3-oxo-pentadecanoyl-ACP ⇌ NADP + 14-methyl-3-hydroxy-pentadecanoyl-ACP  (cytosol)
   Genes: peg_8

159. 14-methyl-3-hydroxy-pentadecanoyl-ACP hydro-lyase (rxn05431), EC 4.2.1.0
   14-methyl-3-hydroxy-pentadecanoyl-ACP ⇌ H2O + 14-methyl-trans-pentadec-2-enoyl-ACP  (cytosol)
   Genes: peg_2589

160. 14-methyl-trans-pentadec-2-enoyl-ACP:NADP+ oxidoreductase (A-specific) (rxn05432), EC 1.3.1.0
   NADPH + H+ + 14-methyl-trans-pentadec-2-enoyl-ACP → 14-methyl-pentadecanoyl-ACP + NADP  (cytosol)
   Genes: peg_3088

161. 14-methyl-trans-pentadec-2-enoyl-ACP:NAD+ oxidoreductase (A-specific) (rxn05450), EC 1.3.1.0
   NADH + H+ + 14-methyl-trans-pentadec-2-enoyl-ACP → 14-methyl-pentadecanoyl-ACP + NAD  (cytosol)
   Genes: peg_568

162. 12-methyl-trans-tridec-2-enoyl-ACP:NADP+ oxidoreductase (A-specific) (rxn05428), EC 1.3.1.0
   NADPH + H+ + 12-methyl-trans-tridec-2-enoyl-ACP → NADP + 12-methyl-tridecanoyl-ACP  (cytosol)
   Genes: peg_3088

163. 10-methyl-trans-undec-2-enoyl-ACP:NADP+ oxidoreductase (A-specific) (rxn05424), EC 1.3.1.0
   NADPH + H+ + 10-methyl-trans-undec-2-enoyl-ACP → NADP + 10-methyl-undecanoyl-ACP  (cytosol)
   Genes: peg_3088

164. 8-methyl-trans-non-2-enoyl-ACP:NADP+ oxidoreductase (A-specific) (rxn05420), EC 1.3.1.0
   NADPH + H+ + 8-methyl-trans-non-2-enoyl-ACP → 8-methyl-nonanoyl-ACP + NADP  (cytosol)
   Genes: peg_3088

165. 6-methyl-trans-hept-2-enoyl-ACP:NADP+ oxidoreductase (A-specific) (rxn05416), EC 1.3.1.0
   NADPH + 6-methyl-trans-hept-2-enoyl-ACP + H+ → NADP + 6-methyl-heptanoyl-ACP  (cytosol)
   Genes: peg_3088

166. 4-methyl-trans-pent-2-enoyl-ACP:NADP+ oxidoreductase (A-specific) (rxn05412), EC 1.3.1.0
   NADPH + H+ + 4-methyl-trans-pent-2-enoyl-ACP → NADP + 4-methyl-pentanoyl-ACP  (cytosol)
   Genes: peg_3088

167. 5-methyl-3-oxo-hexanoyl-ACP:NADP+ oxidoreductase (rxn05385), EC 1.1.1.0
   NADPH + H+ + 5-methyl-3-oxo-hexanoyl-ACP ⇌ 5-methyl-3-hydroxy-hexanoyl-ACP + NADP  (cytosol)
   Genes: peg_8

168. 5-methyl-3-hydroxy-hexanoyl-ACP hydro-lyase (rxn05386), EC 4.2.1.0
   5-methyl-3-hydroxy-hexanoyl-ACP ⇌ H2O + 5-methyl-trans-hex-2-enoyl-ACP  (cytosol)
   Genes: peg_2589

169. 5-methyl-trans-hex-2-enoyl-ACP:NADP+ oxidoreductase (A-specific) (rxn05387), EC 1.3.1.0
   NADPH + 5-methyl-trans-hex-2-enoyl-ACP + H+ → NADP + 5-methyl-hexanoyl-ACP  (cytosol)
   Genes: peg_3088

170. 5-methyl-hexanoyl-ACP:malonyl-[acyl-carrier-protein] C-acyltransferase (decarboxylating) (rxn05388), EC 2.3.1.0
   Malonyl-acyl-carrierprotein- + H+ + 5-methyl-hexanoyl-ACP → CO2 + 7-methyl-3-oxo-octanoyl-ACP + ACP  (cytosol)
   Genes: peg_2771 and peg_2770

171. 7-methyl-3-oxo-octanoyl-ACP:NADP+ oxidoreductase (rxn05389), EC 1.1.1.0
   NADPH + 7-methyl-3-oxo-octanoyl-ACP + H+ ⇌ NADP + 7-methyl-3-hydroxy-octanoyl-ACP  (cytosol)
   Genes: peg_8

172. 7-methyl-3-hydroxy-octanoyl-ACP hydro-lyase (rxn05390), EC 4.2.1.0
   7-methyl-3-hydroxy-octanoyl-ACP ⇌ H2O + 7-methyl-trans-oct-2-enoyl-ACP  (cytosol)
   Genes: peg_2589

173. 7-methyl-trans-oct-2-enoyl-ACP:NADP+ oxidoreductase (A-specific) (rxn05391), EC 1.3.1.0
   NADPH + 7-methyl-trans-oct-2-enoyl-ACP + H+ → 7-methyl-octanoyl-ACP + NADP  (cytosol)
   Genes: peg_3088

174. 7-methyl-octanoyl-ACP:malonyl-[acyl-carrier-protein] C-acyltransferase (decarboxylating) (rxn05392), EC 2.3.1.0
   Malonyl-acyl-carrierprotein- + 7-methyl-octanoyl-ACP + H+ → CO2 + 9-methyl-3-oxo-decanoyl-ACP + ACP  (cytosol)
   Genes: peg_2771 and peg_2770

175. 9-methyl-3-oxo-decanoyl-ACP:NADP+ oxidoreductase (rxn05393), EC 1.1.1.0
   NADPH + H+ + 9-methyl-3-oxo-decanoyl-ACP ⇌ NADP + 9-methyl-3-hydroxy-decanoyl-ACP  (cytosol)
   Genes: peg_8

176. 9-methyl-3-hydroxy-decanoyl-ACP hydro-lyase (rxn05394), EC 4.2.1.0
   9-methyl-3-hydroxy-decanoyl-ACP ⇌ H2O + 9-methyl-trans-dec-2-enoyl-ACP  (cytosol)
   Genes: peg_2589

177. 9-methyl-trans-dec-2-enoyl-ACP:NADP+ oxidoreductase (A-specific) (rxn05395), EC 1.3.1.0
   NADPH + H+ + 9-methyl-trans-dec-2-enoyl-ACP → NADP + 9-methyl-decanoyl-ACP  (cytosol)
   Genes: peg_3088

178. 9-methyl-decanoyl-ACP:malonyl-[acyl-carrier-protein] C-acyltransferase (decarboxylating) (rxn05396), EC 2.3.1.0
   Malonyl-acyl-carrierprotein- + H+ + 9-methyl-decanoyl-ACP → CO2 + 11-methyl-3-oxo-dodecanoyl-ACP + ACP  (cytosol)
   Genes: peg_2771 and peg_2770

179. 11-methyl-3-oxo-dodecanoyl-ACP:NADP+ oxidoreductase (rxn05397), EC 1.1.1.0
   NADPH + 11-methyl-3-oxo-dodecanoyl-ACP + H+ ⇌ 11-methyl-3-hydroxy-dodecanoyl-ACP + NADP  (cytosol)
   Genes: peg_8

180. 11-methyl-3-hydroxy-dodecanoyl-ACP hydro-lyase (rxn05398), EC 4.2.1.0
   11-methyl-3-hydroxy-dodecanoyl-ACP ⇌ 11-methyl-trans-dodec-2-enoyl-ACP + H2O  (cytosol)
   Genes: peg_2589

181. 11-methyl-trans-dodec-2-enoyl-ACP:NADP+ oxidoreductase (A-specific) (rxn05399), EC 1.3.1.0
   11-methyl-trans-dodec-2-enoyl-ACP + NADPH + H+ → NADP + 11-methyl-dodecanoyl-ACP  (cytosol)
   Genes: peg_3088

182. 11-methyl-dodecanoyl-ACP:malonyl-[acyl-carrier-protein] C-acyltransferase (decarboxylating) (rxn05400), EC 2.3.1.0
   Malonyl-acyl-carrierprotein- + H+ + 11-methyl-dodecanoyl-ACP → CO2 + ACP + 13-methyl-3-oxo-tetra-decanoyl-ACP  (cytosol)
   Genes: peg_2771 and peg_2770

183. 13-methyl-3-oxo-tetra-decanoyl-ACP:NADP+ oxidoreductase (rxn05401), EC 1.1.1.0
   NADPH + H+ + 13-methyl-3-oxo-tetra-decanoyl-ACP ⇌ 13-methyl-3-hydroxy-tetra-decanoyl-ACP + NADP  (cytosol)
   Genes: peg_8

184. 13-methyl-3-hydroxy-tetra-decanoyl-ACP hydro-lyase (rxn05402), EC 4.2.1.0
   13-methyl-3-hydroxy-tetra-decanoyl-ACP ⇌ H2O + 13-methyl-trans-tetra-dec-2-enoyl-ACP  (cytosol)
   Genes: peg_2589

185. 13-methyl-trans-tetra-dec-2-enoyl-ACP:NAD+ oxidoreductase (A-specific) (rxn05443), EC 1.3.1.0
   13-methyl-trans-tetra-dec-2-enoyl-ACP + NADH + H+ → 13-methyl-tetra-decanoyl-ACP + NAD  (cytosol)
   Genes: peg_568

186. 13-methyl-tetra-decanoyl-ACP:malonyl-[acyl-carrier-protein] C-acyltransferase (decarboxylating) (rxn05404), EC 2.3.1.0
   Malonyl-acyl-carrierprotein- + 13-methyl-tetra-decanoyl-ACP + H+ → CO2 + 15-methyl-3-oxo-hexa-decanoyl-ACP + ACP  (cytosol)
   Genes: peg_2771 and peg_2770

187. 15-methyl-3-oxo-hexa-decanoyl-ACP:NADP+ oxidoreductase (rxn05405), EC 1.1.1.0
   NADPH + H+ + 15-methyl-3-oxo-hexa-decanoyl-ACP ⇌ NADP + 15-methyl-3-hydroxy-hexa-decanoyl-ACP  (cytosol)
   Genes: peg_8

188. 15-methyl-3-hydroxy-hexa-decanoyl-ACP hydro-lyase (rxn05406), EC 4.2.1.0
   15-methyl-3-hydroxy-hexa-decanoyl-ACP ⇌ H2O + 15-methyl-trans-hexa-dec-2-enoyl-ACP  (cytosol)
   Genes: peg_2589

189. 15-methyl-trans-hexa-dec-2-enoyl-ACP:NAD+ oxidoreductase (A-specific) (rxn05444), EC 1.3.1.0
   NADH + H+ + 15-methyl-trans-hexa-dec-2-enoyl-ACP → 15-methyl-hexa-decanoyl-ACP + NAD  (cytosol)
   Genes: peg_568

190. 15-methyl-trans-hexa-dec-2-enoyl-ACP:NADP+ oxidoreductase (A-specific) (rxn05407), EC 1.3.1.0
   NADPH + H+ + 15-methyl-trans-hexa-dec-2-enoyl-ACP → NADP + 15-methyl-hexa-decanoyl-ACP  (cytosol)
   Genes: peg_3088

191. 13-methyl-trans-tetra-dec-2-enoyl-ACP:NADP+ oxidoreductase (A-specific) (rxn05403), EC 1.3.1.0
   NADPH + 13-methyl-trans-tetra-dec-2-enoyl-ACP + H+ → 13-methyl-tetra-decanoyl-ACP + NADP  (cytosol)
   Genes: peg_3088

192. 11-methyl-trans-dodec-2-enoyl-ACP:NAD+ oxidoreductase (A-specific) (rxn05442), EC 1.3.1.0
   11-methyl-trans-dodec-2-enoyl-ACP + NADH + H+ → NAD + 11-methyl-dodecanoyl-ACP  (cytosol)
   Genes: peg_568

193. 9-methyl-trans-dec-2-enoyl-ACP:NAD+ oxidoreductase (A-specific) (rxn05441), EC 1.3.1.0
   NADH + H+ + 9-methyl-trans-dec-2-enoyl-ACP → NAD + 9-methyl-decanoyl-ACP  (cytosol)
   Genes: peg_568

194. 7-methyl-trans-oct-2-enoyl-ACP:NAD+ oxidoreductase (A-specific) (rxn05440), EC 1.3.1.0
   7-methyl-trans-oct-2-enoyl-ACP + NADH + H+ → 7-methyl-octanoyl-ACP + NAD  (cytosol)
   Genes: peg_568

195. 5-methyl-trans-hex-2-enoyl-ACP:NAD+ oxidoreductase (A-specific) (rxn05439), EC 1.3.1.0
   5-methyl-trans-hex-2-enoyl-ACP + NADH + H+ → 5-methyl-hexanoyl-ACP + NAD  (cytosol)
   Genes: peg_568

196. 4-methyl-3-oxo-hexanoyl-ACP:NADP+ oxidoreductase (rxn05360), EC 1.1.1.0
   NADPH + H+ + 4-methyl-3-oxo-hexanoyl-ACP ⇌ 4-methyl-3-hydroxy-hexanoyl-ACP + NADP  (cytosol)
   Genes: peg_8

197. 4-methyl-3-hydroxy-hexanoyl-ACP hydro-lyase (rxn05361), EC 4.2.1.0
   4-methyl-3-hydroxy-hexanoyl-ACP ⇌ 4-methyl-trans-hex-2-enoyl-ACP + H2O  (cytosol)
   Genes: peg_2589

198. 4-methyl-trans-hex-2-enoyl-ACP:NADP+ oxidoreductase (A-specific) (rxn05362), EC 1.3.1.0
   4-methyl-trans-hex-2-enoyl-ACP + NADPH + H+ → NADP + 4-methyl-hexanoyl-ACP  (cytosol)
   Genes: peg_3088

199. 4-methyl-hexanoyl-ACP:malonyl-[acyl-carrier-protein] C-acyltransferase (decarboxylating) (rxn05363), EC 2.3.1.0
   Malonyl-acyl-carrierprotein- + H+ + 4-methyl-hexanoyl-ACP → CO2 + 6-methyl-3-oxo-octanoyl-ACP + ACP  (cytosol)
   Genes: peg_2771 and peg_2770

200. 6-methyl-3-oxo-octanoyl-ACP:NADP+ oxidoreductase (rxn05364), EC 1.1.1.0
   NADPH + H+ + 6-methyl-3-oxo-octanoyl-ACP ⇌ 6-methyl-3-hydroxy-octanoyl-ACP + NADP  (cytosol)
   Genes: peg_8

201. 6-methyl-3-hydroxy-octanoyl-ACP hydro-lyase (rxn05365), EC 4.2.1.0
   6-methyl-3-hydroxy-octanoyl-ACP ⇌ H2O + 6-methyl-trans-oct-2-enoyl-ACP  (cytosol)
   Genes: peg_2589

202. 6-methyl-trans-oct-2-enoyl-ACP:NADP+ oxidoreductase (A-specific) (rxn05366), EC 1.3.1.0
   NADPH + 6-methyl-trans-oct-2-enoyl-ACP + H+ → NADP + 6-methyl-octanoyl-ACP  (cytosol)
   Genes: peg_3088

203. 6-methyl-octanoyl-ACP:malonyl-[acyl-carrier-protein] C-acyltransferase (decarboxylating) (rxn05367), EC 2.3.1.0
   Malonyl-acyl-carrierprotein- + H+ + 6-methyl-octanoyl-ACP → CO2 + 8-methyl-3-oxo-decanoyl-ACP + ACP  (cytosol)
   Genes: peg_2771 and peg_2770

204. 8-methyl-3-oxo-decanoyl-ACP:NADP+ oxidoreductase (rxn05368), EC 1.1.1.0
   NADPH + 8-methyl-3-oxo-decanoyl-ACP + H+ ⇌ 8-methyl-3-hydroxy-decanoyl-ACP + NADP  (cytosol)
   Genes: peg_8

205. 8-methyl-3-hydroxy-decanoyl-ACP hydro-lyase (rxn05369), EC 4.2.1.0
   8-methyl-3-hydroxy-decanoyl-ACP ⇌ H2O + 8-methyl-trans-dec-2-enoyl-ACP  (cytosol)
   Genes: peg_2589

206. 8-methyl-trans-dec-2-enoyl-ACP:NADP+ oxidoreductase (A-specific) (rxn05370), EC 1.3.1.0
   NADPH + H+ + 8-methyl-trans-dec-2-enoyl-ACP → 8-methyl-decanoyl-ACP + NADP  (cytosol)
   Genes: peg_3088

207. 8-methyl-decanoyl-ACP:malonyl-[acyl-carrier-protein] C-acyltransferase (decarboxylating) (rxn05371), EC 2.3.1.0
   Malonyl-acyl-carrierprotein- + 8-methyl-decanoyl-ACP + H+ → CO2 + 10-methyl-3-oxo-dodecanoyl-ACP + ACP  (cytosol)
   Genes: peg_2771 and peg_2770

208. 10-methyl-3-oxo-dodecanoyl-ACP:NADP+ oxidoreductase (rxn05372), EC 1.1.1.0
   NADPH + 10-methyl-3-oxo-dodecanoyl-ACP + H+ ⇌ 10-methyl-3-hydroxy-dodecanoyl-ACP + NADP  (cytosol)
   Genes: peg_8

209. 10-methyl-3-hydroxy-dodecanoyl-ACP hydro-lyase (rxn05373), EC 4.2.1.0
   10-methyl-3-hydroxy-dodecanoyl-ACP ⇌ H2O + 10-methyl-trans-dodec-2-enoyl-ACP  (cytosol)
   Genes: peg_2589

210. 10-methyl-trans-dodec-2-enoyl-ACP:NADP+ oxidoreductase (A-specific) (rxn05374), EC 1.3.1.0
   NADPH + H+ + 10-methyl-trans-dodec-2-enoyl-ACP → 10-methyl-dodecanoyl-ACP + NADP  (cytosol)
   Genes: peg_3088

211. 10-methyl-dodecanoyl-ACP:malonyl-[acyl-carrier-protein] C-acyltransferase (decarboxylating) (rxn05375), EC 2.3.1.0
   Malonyl-acyl-carrierprotein- + H+ + 10-methyl-dodecanoyl-ACP → CO2 + 12-methyl-3-oxo-tetra-decanoyl-ACP + ACP  (cytosol)
   Genes: peg_2771 and peg_2770

212. 12-methyl-3-oxo-tetra-decanoyl-ACP:NADP+ oxidoreductase (rxn05376), EC 1.1.1.0
   NADPH + H+ + 12-methyl-3-oxo-tetra-decanoyl-ACP ⇌ NADP + 12-methyl-3-hydroxy-tetra-decanoyl-ACP  (cytosol)
   Genes: peg_8

213. 12-methyl-3-hydroxy-tetra-decanoyl-ACP hydro-lyase (rxn05377), EC 4.2.1.0
   12-methyl-3-hydroxy-tetra-decanoyl-ACP ⇌ H2O + 12-methyl-trans-tetra-dec-2-enoyl-ACP  (cytosol)
   Genes: peg_2589

214. 12-methyl-trans-tetra-dec-2-enoyl-ACP:NADP+ oxidoreductase (A-specific) (rxn05378), EC 1.3.1.0
   NADPH + H+ + 12-methyl-trans-tetra-dec-2-enoyl-ACP → NADP + 12-methyl-tetra-decanoyl-ACP  (cytosol)
   Genes: peg_3088

215. 12-methyl-tetra-decanoyl-ACP:malonyl-[acyl-carrier-protein] C-acyltransferase (decarboxylating) (rxn05379), EC 2.3.1.0
   Malonyl-acyl-carrierprotein- + H+ + 12-methyl-tetra-decanoyl-ACP → CO2 + 14-methyl-3-oxo-hexa-decanoyl-ACP + ACP  (cytosol)
   Genes: peg_2771 and peg_2770

216. 14-methyl-3-oxo-hexa-decanoyl-ACP:NADP+ oxidoreductase (rxn05380), EC 1.1.1.0
   14-methyl-3-oxo-hexa-decanoyl-ACP + NADPH + H+ ⇌ NADP + 14-methyl-3-hydroxy-hexa-decanoyl-ACP  (cytosol)
   Genes: peg_8

217. 14-methyl-3-hydroxy-hexa-decanoyl-ACP hydro-lyase (rxn05381), EC 4.2.1.0
   14-methyl-3-hydroxy-hexa-decanoyl-ACP ⇌ H2O + 14-methyl-trans-hexa-dec-2-enoyl-ACP  (cytosol)
   Genes: peg_2589

218. 14-methyl-trans-hexa-dec-2-enoyl-ACP:NADP+ oxidoreductase (A-specific) (rxn05382), EC 1.3.1.0
   NADPH + H+ + 14-methyl-trans-hexa-dec-2-enoyl-ACP → 14-methyl-hexa-decanoyl-ACP + NADP  (cytosol)
   Genes: peg_3088

219. 14-methyl-trans-hexa-dec-2-enoyl-ACP:NAD+ oxidoreductase (A-specific) (rxn05438), EC 1.3.1.0
   NADH + H+ + 14-methyl-trans-hexa-dec-2-enoyl-ACP → 14-methyl-hexa-decanoyl-ACP + NAD  (cytosol)
   Genes: peg_568

220. 12-methyl-trans-tetra-dec-2-enoyl-ACP:NAD+ oxidoreductase (A-specific) (rxn05437), EC 1.3.1.0
   NADH + H+ + 12-methyl-trans-tetra-dec-2-enoyl-ACP → 12-methyl-tetra-decanoyl-ACP + NAD  (cytosol)
   Genes: peg_568

221. 10-methyl-trans-dodec-2-enoyl-ACP:NAD+ oxidoreductase (A-specific) (rxn05436), EC 1.3.1.0
   NADH + H+ + 10-methyl-trans-dodec-2-enoyl-ACP → 10-methyl-dodecanoyl-ACP + NAD  (cytosol)
   Genes: peg_568

222. 8-methyl-trans-dec-2-enoyl-ACP:NAD+ oxidoreductase (A-specific) (rxn05435), EC 1.3.1.0
   NADH + H+ + 8-methyl-trans-dec-2-enoyl-ACP → 8-methyl-decanoyl-ACP + NAD  (cytosol)
   Genes: peg_568

223. 6-methyl-trans-oct-2-enoyl-ACP:NAD+ oxidoreductase (A-specific) (rxn05434), EC 1.3.1.0
   6-methyl-trans-oct-2-enoyl-ACP + NADH + H+ → NAD + 6-methyl-octanoyl-ACP  (cytosol)
   Genes: peg_568

224. 4-methyl-trans-hex-2-enoyl-ACP:NAD+ oxidoreductase (A-specific) (rxn05433), EC 1.3.1.0
   4-methyl-trans-hex-2-enoyl-ACP + NADH + H+ → NAD + 4-methyl-hexanoyl-ACP  (cytosol)
   Genes: peg_568

225. 1-octadecanoyl-sn-glycerol 3-phosphate O-acyltransferase (n-C18:0) (rxn08088), EC 2.3.1.51
   1-octadecanoyl-sn-glycerol 3-phosphate + Octadecanoyl-ACP → ACP + 1,2-dioctadecanoyl-sn-glycerol 3-phosphate  (cytosol)
   Genes: peg_719

226. Lysophospholipase L1 (2-acylglycerophosphotidate, n-C18:0) (periplasm) (rxn08801), EC 3.1.1.5
   H2O + 1-octadecanoyl-sn-glycerol 3-phosphate ⇌ ocdca + H+ + Glycerol-3-phosphate  (cytosol)
   Genes: peg_2304

227. glycerol-3-phosphate acyltransferase (C16:1) (rxn08550), EC 2.3.1.15
   Hexadecenoyl-ACP + Glycerol-3-phosphate → ACP + 1-hexadec-9-enoyl-sn-glycerol 3-phosphate  (cytosol)
   Genes: peg_10 and peg_2278

228. 1-hexadec-7-enoyl-sn-glycerol 3-phosphate O-acyltransferase (n-C16:1) (rxn08087), EC 2.3.1.51
   Hexadecenoyl-ACP + 1-hexadec-9-enoyl-sn-glycerol 3-phosphate → ACP + 1,2-dihexadec-9-enoyl-sn-glycerol 3-phosphate  (cytosol)
   Genes: peg_719

229. diacylglycerol kinase (n-C16:1) (rxn08298), EC 2.7.1.107
   ATP + 1,2-Diacyl-sn-glycerol dihexadec-9-enoyl ⇌ ADP + 1,2-dihexadec-9-enoyl-sn-glycerol 3-phosphate  (cytosol)
   Genes: peg_1210

230. CDP-diacylglycerol synthetase (n-C16:1) (rxn08310), EC 2.7.7.41
   CTP + 1,2-dihexadec-9-enoyl-sn-glycerol 3-phosphate ⇌ PPi + CDP-1,2-dihexadec-9-enoylglycerol  (cytosol)
   Genes: peg_1051

231. Lysophospholipase L1 (2-acylglycerophosphotidate, n-C16:1) (periplasm) (rxn08800), EC 3.1.1.5
   H2O + 1-hexadec-9-enoyl-sn-glycerol 3-phosphate ⇌ H+ + hexadecenoate + Glycerol-3-phosphate  (cytosol)
   Genes: peg_2304

232. glycerol-3-phosphate acyltransferase (C18:1) (rxn08552), EC 2.3.1.15
   Octadecenoyl-ACP + Glycerol-3-phosphate → ACP + 1-octadec-11-enoyl-sn-glycerol 3-phosphate  (cytosol)
   Genes: peg_10 and peg_2278

233. 1-octadec-7-enoyl-sn-glycerol 3-phosphate O-acyltransferase (n-C18:1) (rxn08089), EC 2.3.1.51
   Octadecenoyl-ACP + 1-octadec-11-enoyl-sn-glycerol 3-phosphate → 1,2-dioctadec-11-enoyl-sn-glycerol 3-phosphate + ACP  (cytosol)
   Genes: peg_719

234. CDP-diacylglycerol synthetase (n-C18:1) (rxn08312), EC 2.7.7.41
   CTP + 1,2-dioctadec-11-enoyl-sn-glycerol 3-phosphate ⇌ CDP-1,2-dioctadec-11-enoylglycerol + PPi  (cytosol)
   Genes: peg_1051

235. diacylglycerol kinase (n-C18:1) (rxn08300), EC 2.7.1.107
   1,2-Diacyl-sn-glycerol dioctadec-11-enoyl + ATP ⇌ ADP + 1,2-dioctadec-11-enoyl-sn-glycerol 3-phosphate  (cytosol)
   Genes: peg_1210

236. Lysophospholipase L1 (2-acylglycerophosphotidate, n-C18:1) (periplasm) (rxn08802), EC 3.1.1.5
   H2O + 1-octadec-11-enoyl-sn-glycerol 3-phosphate ⇌ H+ + octadecenoate + Glycerol-3-phosphate  (cytosol)
   Genes: peg_2304

237. glycerol-3-phosphate acyltransferase (C12:0) (rxn08546), EC 2.3.1.15
   Dodecanoyl-ACP + Glycerol-3-phosphate → 1-dodecanoyl-sn-glycerol 3-phosphate + ACP  (cytosol)
   Genes: peg_10 and peg_2278

238. 1-tetradecanoyl-sn-glycerol 3-phosphate O-acyltransferase (n-C12:0) (rxn08083), EC 2.3.1.51
   1-dodecanoyl-sn-glycerol 3-phosphate + Dodecanoyl-ACP → ACP + 1,2-didodecanoyl-sn-glycerol 3-phosphate  (cytosol)
   Genes: peg_719

239. diacylglycerol kinase (n-C12:0) (rxn08294), EC 2.7.1.107
   1,2-Diacyl-sn-glycerol didodecanoyl + ATP ⇌ ADP + 1,2-didodecanoyl-sn-glycerol 3-phosphate  (cytosol)
   Genes: peg_1210

240. CDP-diacylglycerol synthetase (n-C12:0) (rxn08306), EC 2.7.7.41
   CTP + 1,2-didodecanoyl-sn-glycerol 3-phosphate ⇌ CDP-1,2-didodecanoylglycerol + PPi  (cytosol)
   Genes: peg_1051

241. glycerol-3-phosphate acyltransferase (C14:1) (rxn08548), EC 2.3.1.15
   Glycerol-3-phosphate + Tetradecenoyl-ACP → 1-tetradec-7-enoyl-sn-glycerol 3-phosphate + ACP  (cytosol)
   Genes: peg_10 and peg_2278

242. 1-tetradec-7-enoyl-sn-glycerol 3-phosphate O-acyltransferase (n-C14:1) (rxn08085), EC 2.3.1.51
   1-tetradec-7-enoyl-sn-glycerol 3-phosphate + Tetradecenoyl-ACP → 1,2-ditetradec-7-enoyl-sn-glycerol 3-phosphate + ACP  (cytosol)
   Genes: peg_719

243. diacylglycerol kinase (n-C14:1) (rxn08296), EC 2.7.1.107
   ATP + 1,2-Diacyl-sn-glycerol ditetradec-7-enoyl ⇌ 1,2-ditetradec-7-enoyl-sn-glycerol 3-phosphate + ADP  (cytosol)
   Genes: peg_1210

244. CDP-diacylglycerol synthetase (n-C14:1) (rxn08308), EC 2.7.7.41
   CTP + 1,2-ditetradec-7-enoyl-sn-glycerol 3-phosphate ⇌ CDP-1,2-ditetradec-7-enoylglycerol + PPi  (cytosol)
   Genes: peg_1051

245. glycerol-3-phosphate acyltransferase (C14:0) (rxn08547), EC 2.3.1.15
   Myristoyl-ACP + Glycerol-3-phosphate → ACP + 1-tetradecanoyl-sn-glycerol 3-phosphate  (cytosol)
   Genes: peg_10 and peg_2278